Cardiolipin Biosynthesis CL(18:4(6Z,9Z,12Z,15Z)/16:1(9Z)/18:4(6Z,9Z,12Z,15Z)/22:5(4Z,7Z,10Z,13Z,16Z)) (SMP0219334)

Organism: Homo sapiens
Category: Metabolite Pathway / Metabolic

Description
Cardiolipin (CL) is an important component of the inner mitochondrial membrane where it constitutes about 20% of the total lipid composition. It is essential for the optimal function of numerous enzymes that are involved in mitochondrial energy metabolism (Wikipedia). Cardiolipin biosynthesis occurs mainly in the mitochondria, but there also exists an alternative synthesis route for CDP-diacylglycerol that takes place in the endoplasmic reticulum. This second route may supplement this pathway. All membrane-localized enzymes are coloured dark green in the image. First, dihydroxyacetone phosphate (or glycerone phosphate) from glycolysis is used by the cytosolic enzyme glycerol-3-phosphate dehydrogenase [NAD(+)] to synthesize sn-glycerol 3-phosphate. Second, the mitochondrial outer membrane enzyme glycerol-3-phosphate acyltransferase esterifies an acyl-group to the sn-1 position of sn-glycerol 3-phosphate to form 1-acyl-sn-glycerol 3-phosphate (lysophosphatidic acid or LPA). Third, the enzyme 1-acyl-sn-glycerol-3-phosphate acyltransferase converts LPA into phosphatidic acid (PA or 1,2-diacyl-sn-glycerol 3-phosphate) by esterifying an acyl-group to the sn-2 position of the glycerol backbone. PA is then transferred to the inner mitochondrial membrane to continue cardiolipin synthesis. Fourth, magnesium-dependent phosphatidate cytidylyltransferase catalyzes the conversion of PA into CDP-diacylglycerol. Fifth, CDP-diacylglycerol--glycerol-3-phosphate 3-phosphatidyltransferase synthesizes phosphatidylglycerophosphate (PGP). Sixth, phosphatidylglycerophosphatase and protein-tyrosine phosphatase dephosphorylates PGP to form phosphatidylglycerol (PG). Last, cardiolipin synthase catalyzes the synthesis of cardiolipin by transferring a phosphatidyl group from a second CDP-diacylglycerol to PG. It requires a divalent metal cation cofactor.

Reactions among these elements
1. Dihydroxyacetone phosphate + NADH => Glycerol 3-phosphate + NAD; enzyme: Glycerol-3-phosphate dehydrogenase [NAD(+)], cytoplasmic (GPD1)
2. Stearidonoyl-CoA + Glycerol 3-phosphate => Coenzyme A + LysoPA(18:4(6Z,9Z,12Z,15Z)/0:0); enzyme: Glycerol-3-phosphate acyltransferase (GPAM)

Proteins
Glycerol-3-phosphate dehydrogenase [NAD(+)], cytoplasmic (GPD1, P21695); 1-Acyl-sn-glycerol-3-phosphate acyltransferase epsilon (AGPAT5, Q9NUQ2); Phosphatidate cytidylyltransferase 2 (CDS2, O95674); CDP-diacylglycerol--glycerol-3-phosphate 3-phosphatidyltransferase, mitochondrial (PGS1, Q32NB8); Phosphatidylglycerophosphatase and protein-tyrosine phosphatase 1 (PTPMT1, Q8WUK0); Cardiolipin synthase (CRLS1, Q9UJA2); Glycerol-3-phosphate acyltransferase

Genes in the diagram
GPAM

Metabolites
Coenzyme A; Cytidine monophosphate; Cytidine triphosphate; Dihydroxyacetone phosphate; Glycerol 3-phosphate; Hydrogen Ion; LysoPA(18:4(6Z,9Z,12Z,15Z)/0:0); NAD; NADH; PA(18:4(6Z,9Z,12Z,15Z)/16:1(9Z)); Palmitoleyl-CoA; PG(16:0/16:0); Phosphate; Pyrophosphate; Stearidonoyl-CoA; Water

References
PMID 16678169, PMID 21173190, PMID 22409430, PMID 18238778, PMID 16460752, PMID 24549054, PMID 7772607, PMID 14702039, PMID 17974005